One subsystem of AGORA2 Blautia nov ERR2230071, a genome-scale metabolic model of Blautia nov ERR2230071, version 2.01: 9 reactions and 8 genes.

1. 3,4-Dihydroxy-2-butanone-4-phosphate synthase, EC 4.1.99.12
   D-ribulose 5-phosphate(2-) => 3,4-dihydroxy-2-butanone 4-phosphate + Formate + H+  (cytosol)
   Genes: ERR2230071.contigs.RAST.CDS.1220 and ERR2230071.contigs.RAST.CDS.1220
   MetaNetX MNXR26412

2. riboflavin synthase, EC 2.5.1.9
   4-(1-D-Ribitylamino)-5-aminouracil + 3,4-dihydroxy-2-butanone 4-phosphate => 6,7-Dimethyl-8-(1-D-ribityl)lumazine + 2 H2O + phosphate  (cytosol)
   Genes: ERR2230071.contigs.RAST.CDS.1221
   MetaNetX MNXR82301

3. riboflavin synthase, EC 2.5.1.9
   2 6,7-Dimethyl-8-(1-D-ribityl)lumazine => 4-(1-D-Ribitylamino)-5-aminouracil + Riboflavin  (cytosol)
   Genes: ERR2230071.contigs.RAST.CDS.1219
   MetaNetX MNXR84099

4. Riboflavin Kinase, EC 2.7.1.26
   ATP + Riboflavin => ADP + FMN + H+  (cytosol)
   Genes: ERR2230071.contigs.RAST.CDS.1552 and ERR2230071.contigs.RAST.CDS.1552
   KEGG R00549; MetaNetX MNXR103429

5. FMN Adenylyltransferase, EC 2.7.7.2
   ATP + FMN + H+ => FAD + Diphosphate  (cytosol)
   Genes: ERR2230071.contigs.RAST.CDS.1552 and ERR2230071.contigs.RAST.CDS.1552
   Rhea 17240; KEGG R00161; MetaNetX MNXR95501

6. GTP cyclohydrolase II, EC 3.5.4.25
   GTP + 3 H2O => 2,5-Diamino-6-hydroxy-4-(5-phosphoribosylamino)-pyrimidine + Formate + 2 H+ + Diphosphate  (cytosol)
   Genes: ERR2230071.contigs.RAST.CDS.1220
   MetaNetX MNXR2835

7. diaminohydroxyphosphoribosylaminopyrimidine deaminase, EC 3.5.4.26
   2,5-Diamino-6-hydroxy-4-(5-phosphoribosylamino)-pyrimidine + H2O + H+ => 5-Amino-6-(5-phosphoribosylamino)uracil + Ammonium  (cytosol)
   Genes: ERR2230071.contigs.RAST.CDS.1218 and ERR2230071.contigs.RAST.CDS.1218
   MetaNetX MNXR82287

8. 5-amino-6-(5-phosphoribosylamino)uracil reductase, EC 1.1.1.193
   5-Amino-6-(5-phosphoribosylamino)uracil + H+ + NADPH => 5-Amino-6-(5-phosphoribitylamino)uracil + NADP+  (cytosol)
   Genes: ERR2230071.contigs.RAST.CDS.1218
   MetaNetX MNXR745

9. GTP diphosphokinase, EC 2.7.6.5
   ATP + GTP => AMP + Guanosine 3-diphosphate 5-triphosphate + H+  (cytosol)
   Genes: ERR2230071.contigs.RAST.CDS.3741 or (ERR2230071.contigs.RAST.CDS.3480 or ERR2230071.contigs.RAST.CDS.2107)
   MetaNetX MNXR69192

Genes: ERR2230071.contigs.RAST.CDS.1218, ERR2230071.contigs.RAST.CDS.1220, ERR2230071.contigs.RAST.CDS.1552, ERR2230071.contigs.RAST.CDS.3741, ERR2230071.contigs.RAST.CDS.3480, ERR2230071.contigs.RAST.CDS.2107, ERR2230071.contigs.RAST.CDS.1221, ERR2230071.contigs.RAST.CDS.1219

Subsystem: Vitamin B2 metabolism